Tetrahydrobiopterin metabolism in Mus musculus
Subsystem of Mus musculus (SchroederLabWSU/ecMMU1868-TPS), a genome-scale metabolic model of Mus musculus. It holds 34 reactions and 13 genes.

- GTP + H2O -> 7,8-Dihydroneopterin 3-Triphosphate + Formate + H+ in the cytoplasm. GTP cyclohydrolase I (EC 3.5.4.16), encoded by Gch1.
- 7,8-Dihydroneopterin 3-Triphosphate + 3 H2O -> Dihydroneopterin + 2 H+ + 3 Orthophosphate in the cytoplasm. 2-Amino-4-Hydroxy-6- (Erythro-1, 2, 3-Trihydroxypropyl) Dihydropteridine Triphosphate Phosphohydrolase (Alkaline Optimum), encoded by Alpl.
- 7,8-Dihydroneopterin 3-Triphosphate + 3 H2O -> Dihydroneopterin + 2 H+ + 3 Orthophosphate in the cytoplasm. 2-Amino-4-Hydroxy-6- (Erythro-1, 2, 3-Trihydroxypropyl) Dihydropteridine Triphosphate Phosphohydrolase (Alkaline Optimum), encoded by Alpi.
- 7,8-Dihydroneopterin 3-Triphosphate + 3 H2O -> Dihydroneopterin + 2 H+ + 3 Orthophosphate in the cytoplasm. 2-Amino-4-Hydroxy-6- (Erythro-1, 2, 3-Trihydroxypropyl) Dihydropteridine Triphosphate Phosphohydrolase (Alkaline Optimum), encoded by Alppl2.
- 7,8-Dihydroneopterin 3-Triphosphate + 3 H2O -> Dihydroneopterin + 2 H+ + 3 Orthophosphate in the cytoplasm. 2-Amino-4-Hydroxy-6- (Erythro-1, 2, 3-Trihydroxypropyl) Dihydropteridine Triphosphate Phosphohydrolase (Alkaline Optimum), encoded by Akp3.
- 7,8-Dihydroneopterin 3-Triphosphate -> 6-Pyruvoyl-5,6,7,8-Tetrahydropterin + Triphosphate in the cytoplasm. 6-pyruvoyltetrahydropterin synthase (EC 4.2.3.12), encoded by Pts.
- 6-Pyruvoyl-5,6,7,8-Tetrahydropterin + 2 H+ + 2 NADPH -> 2 NADP+ + 5,6,7,8-Tetrahydrobiopterin in the cytoplasm. Sepiapterin reductase (EC 1.1.1.153), encoded by Spr.
- Oxygen + L-Phenylalanine + 5,6,7,8-Tetrahydrobiopterin -> 6,7-Dihydrobiopterin + H2O + L-Tyrosine in the cytoplasm. L-Phenylalanine,tetrahydrobiopterin:oxygen oxidoreductase (4-hydroxylating) Phenylalanine, tyrosine and tryptophan biosynthesis EC:1.14.16.1 (EC 1.14.16.4), encoded by Pah.
- 6,7-Dihydrobiopterin + H+ + NADH -> NAD+ + 5,6,7,8-Tetrahydrobiopterin in the cytoplasm. 6,7-dihydropteridine reductase (EC 1.5.1.34), encoded by Qdpr.
- Oxygen + 5,6,7,8-Tetrahydrobiopterin + L-Tryptophan -> 5-Hydroxy-L-Tryptophan + 6,7-Dihydrobiopterin + H2O in the cytoplasm. L-Tryptophan, Tetrahydrobiopterin:Oxygen Oxidoreductase (5-Hydroxylating), encoded by Tph1.
- 5-Methyltetrahydrofolate + 6,7-Dihydrobiopterin -> H+ + 5,10-Methylenetetrahydrofolate + 5,6,7,8-Tetrahydrobiopterin in the cytoplasm. 6,7-dihydropteridine reduction, no gene assigned.
- Oxygen + 5,6,7,8-Tetrahydrobiopterin + L-Tryptophan -> 5-Hydroxy-L-Tryptophan + 6,7-Dihydrobiopterin + H2O in the cytoplasm. L-Tryptophan, Tetrahydrobiopterin:Oxygen Oxidoreductase (5-Hydroxylating), encoded by Tph2.
- 6,7-Dihydrobiopterin + H+ + NADPH -> NADP+ + 5,6,7,8-Tetrahydrobiopterin in the cytoplasm. NADPH:6,7-dihydropteridine oxidoreductase Folate biosynthesis EC:1.5.1.34, encoded by Qdpr.
- 6-Pyruvoyl-5,6,7,8-Tetrahydropterin + H+ + NADPH -> 6-Lactoyl-5,6,7,8-Tetrahydropterin + NADP+ in the cytoplasm. 6-Lactoyl-5,6,7,8-tetrahydropterin:NADP+ 2-oxidoreductase Folate biosynthesis EC:1.1.1.220 (EC 1.1.1.153), encoded by Spr.
- 6-Lactoyl-5,6,7,8-Tetrahydropterin + H+ + NADPH -> NADP+ + 5,6,7,8-Tetrahydrobiopterin in the cytoplasm. Tetrahydrobiopterin:NADP+ oxidoreductase Folate biosynthesis EC:1.1.1.153, encoded by Spr.
- 4A-Hydroxytetrahydrobiopterin -> Quinonoid Dihydrobiopterin + H2O in the cytoplasm. 4A-Hydroxytetrahydrobiopterin Dehydratase, no gene assigned.
- Quinonoid Dihydrobiopterin + H2O -> 4A-Hydroxytetrahydrobiopterin in the cytoplasm. 4A-Hydroxytetrahydrobiopterin Dehydratase (reversible), no gene assigned.
- 4A-Hydroxytetrahydrobiopterin -> O2-4A-Cyclic-Tetrahydrobiopterin + H2O in the cytoplasm. 4A-Hydroxytetrahydrobiopterin Dehydratase, no gene assigned.
- O2-4A-Cyclic-Tetrahydrobiopterin + H2O -> 4A-Hydroxytetrahydrobiopterin in the cytoplasm. 4A-Hydroxytetrahydrobiopterin Dehydratase (reversible), no gene assigned.
- 4A-Hydroxytetrahydrobiopterin -> 6,7-Dihydrobiopterin + H2O in the cytoplasm. Tetrahydrobiopterin-4a-carbinolamine dehydratase, encoded by Pcbd1.
- O2-4A-Cyclic-Tetrahydrobiopterin -> Quinonoid Dihydrobiopterin in the cytoplasm. RE2660, no gene assigned.
- Quinonoid Dihydrobiopterin -> O2-4A-Cyclic-Tetrahydrobiopterin in the cytoplasm. RE2660 (reversible), no gene assigned.
- 4A-Hydroxytetrahydrobiopterin -> Quinonoid Dihydrobiopterin + H2O in the nucleus. 4A-Hydroxytetrahydrobiopterin Dehydratase, encoded by Pcbd1.
- Quinonoid Dihydrobiopterin + H2O -> 4A-Hydroxytetrahydrobiopterin in the nucleus. 4A-Hydroxytetrahydrobiopterin Dehydratase (reversible), encoded by Pcbd1.
- 4A-Hydroxytetrahydrobiopterin -> Quinonoid Dihydrobiopterin + H2O in the nucleus. 4A-Hydroxytetrahydrobiopterin Dehydratase, encoded by Pcbd2.
- Quinonoid Dihydrobiopterin + H2O -> 4A-Hydroxytetrahydrobiopterin in the nucleus. 4A-Hydroxytetrahydrobiopterin Dehydratase (reversible), encoded by Pcbd2.
- 4A-Hydroxytetrahydrobiopterin -> O2-4A-Cyclic-Tetrahydrobiopterin + H2O in the nucleus. 4A-Hydroxytetrahydrobiopterin Dehydratase, encoded by Pcbd1.
- O2-4A-Cyclic-Tetrahydrobiopterin + H2O -> 4A-Hydroxytetrahydrobiopterin in the nucleus. 4A-Hydroxytetrahydrobiopterin Dehydratase (reversible), encoded by Pcbd1.
- 4A-Hydroxytetrahydrobiopterin -> O2-4A-Cyclic-Tetrahydrobiopterin + H2O in the nucleus. 4A-Hydroxytetrahydrobiopterin Dehydratase, encoded by Pcbd2.
- O2-4A-Cyclic-Tetrahydrobiopterin + H2O -> 4A-Hydroxytetrahydrobiopterin in the nucleus. 4A-Hydroxytetrahydrobiopterin Dehydratase (reversible), encoded by Pcbd2.
- O2-4A-Cyclic-Tetrahydrobiopterin -> Quinonoid Dihydrobiopterin in the nucleus. 4A-Hydroxytetrahydrobiopterin Dehydratase, encoded by Pcbd1.
- Quinonoid Dihydrobiopterin -> O2-4A-Cyclic-Tetrahydrobiopterin in the nucleus. 4A-Hydroxytetrahydrobiopterin Dehydratase (reversible), encoded by Pcbd1.
- O2-4A-Cyclic-Tetrahydrobiopterin -> Quinonoid Dihydrobiopterin in the nucleus. 4A-Hydroxytetrahydrobiopterin Dehydratase, encoded by Pcbd2.
- Quinonoid Dihydrobiopterin -> O2-4A-Cyclic-Tetrahydrobiopterin in the nucleus. 4A-Hydroxytetrahydrobiopterin Dehydratase (reversible), encoded by Pcbd2.

Genes: Qdpr, Gch1, Alpl, Alpi, Alppl2, Akp3, Pah, Pts, Pcbd1, Pcbd2, Spr, Tph1, Tph2